# Cardiolipin Biosynthesis CL(a-13:0/a-13:0/i-24:0/i-18:0) (SMP0043961, PW044865)

Organism: Homo sapiens
Category: Disease

## Description
Cardiolipin (CL) is an important component of the inner mitochondrial membrane where it constitutes about 20% of the total lipid composition. It is essential for the optimal function of numerous enzymes that are involved in mitochondrial energy metabolism. (Wikipedia) Cardiolipin biosynthesis occurs mainly in the mitochondria, but there also exists an alternative synthesis route for CDP-diacylglycerol that takes place in the endoplasmic reticulum. This second route may supplement this pathway. All membrane-localized enzymes are coloured dark green in the image. First, dihydroxyacetone phosphate (or glycerone phosphate) from glycolysis is used by the cytosolic enzyme glycerol-3-phosphate dehydrogenase [NAD(+)] to synthesize sn-glycerol 3-phosphate. Second, the mitochondrial outer membrane enzyme glycerol-3-phosphate acyltransferase esterifies an acyl-group to the sn-1 position of sn-glycerol 3-phosphate to form 1-acyl-sn-glycerol 3-phosphate (lysophosphatidic acid or LPA). Third, the enzyme 1-acyl-sn-glycerol-3-phosphate acyltransferase converts LPA into phosphatidic acid (PA or 1,2-diacyl-sn-glycerol 3-phosphate) by esterifying an acyl-group to the sn-2 position of the glycerol backbone. PA is then transferred to the inner mitochondrial membrane to continue cardiolipin synthesis. Fourth, magnesium-dependent phosphatidate cytidylyltransferase catalyzes the conversion of PA into CDP-diacylglycerol. Fifth, CDP-diacylglycerol--glycerol-3-phosphate 3-phosphatidyltransferase synthesizes phosphatidylglycerophosphate (PGP). Sixth, phosphatidylglycerophosphatase and protein-tyrosine phosphatase dephosphorylates PGP to form phosphatidylglycerol (PG). Last, cardiolipin synthase catalyzes the synthesis of cardiolipin by transferring a phosphatidyl group from a second CDP-diacylglycerol to PG. It requires a divalent metal cation cofactor. Newly synthesized cardiolipins undergo remodeling, a process carried out by the enzyme tafazzin. A mutated tafazzin gene disrupts this post-synthetic remodeling and causes Barth syndrome (BTHS), an X-linked human disease (PMID: 16973164). BTHS patients seem to lack acyl specificity and consequently, many potential cardiolipin species can exist (PMID: 16226238).

## Reactions and transport
1. NADH + Dihydroxyacetone phosphate + Hydrogen Ion => NAD + Glycerol 3-phosphate; catalyst: Glycerol-3-phosphate dehydrogenase [NAD(+)], cytoplasmic (GPD1)
2. Anteisotridecanoyl-CoA + Glycerol 3-phosphate => Coenzyme A + LPA(a-13:0/0:0); catalyst: Glycerol-3-phosphate acyltransferase 1, mitochondrial (GPAM)
3. Anteisotridecanoyl-CoA + LPA(a-13:0/0:0) => Coenzyme A + PA(a-13:0/a-13:0); catalyst: 1-acyl-sn-glycerol-3-phosphate acyltransferase epsilon (AGPAT5)
4. Cytidine triphosphate + PA(a-13:0/a-13:0) => CDP-DG(a-13:0/a-13:0) + Pyrophosphate; catalyst: Phosphatidate cytidylyltransferase 2 (CDS2); EC 2.7.7.41
5. CDP-DG(a-13:0/a-13:0) + Glycerol 3-phosphate => Cytidine monophosphate + PGP(a-13:0/a-13:0); catalyst: CDP-diacylglycerol--glycerol-3-phosphate 3-phosphatidyltransferase, mitochondrial (PGS1); EC 2.7.8.5
6. Water + PGP(a-13:0/a-13:0) => Phosphate + PG(a-13:0/a-13:0); catalyst: Phosphatidylglycerophosphatase and protein-tyrosine phosphatase 1 (PTPMT1)
7. CDP-DG(i-24:0/i-18:0) + PG(a-13:0/a-13:0) => Cytidine monophosphate + CL(a-13:0/a-13:0/i-24:0/i-18:0); catalyst: Cardiolipin synthase (CRLS1)

## Linked pathways
Glycolysis via Dihydroxyacetone phosphate

## Proteins
Phosphatidate cytidylyltransferase 2 (CDS2, O95674); Cardiolipin synthase (CRLS1, Q9UJA2); CDP-diacylglycerol--glycerol-3-phosphate 3-phosphatidyltransferase, mitochondrial (PGS1, Q32NB8); Glycerol-3-phosphate acyltransferase 1, mitochondrial (GPAM, Q9HCL2); Glycerol-3-phosphate dehydrogenase [NAD(+)], cytoplasmic (GPD1, P21695); Phosphatidylglycerophosphatase and protein-tyrosine phosphatase 1 (PTPMT1, Q8WUK0); 1-acyl-sn-glycerol-3-phosphate acyltransferase epsilon (AGPAT5, Q9NUQ2)

## Metabolites
Anteisotridecanoyl-CoA; CDP-DG(a-13:0/a-13:0); CDP-DG(i-24:0/i-18:0); CL(a-13:0/a-13:0/i-24:0/i-18:0); Coenzyme A; Cytidine monophosphate; Cytidine triphosphate; Dihydroxyacetone phosphate; Glycerol 3-phosphate; Hydrogen Ion; LPA(a-13:0/0:0); NAD; NADH; PA(a-13:0/a-13:0); PG(a-13:0/a-13:0); PGP(a-13:0/a-13:0); Phosphate; Pyrophosphate; Water

## References
PMID 16678169, PMID 21173190, PMID 22409430, PMID 18238778, PMID 16460752, PMID 24549054, PMID 7772607, PMID 14702039, PMID 17974005